De Novo Triacylglycerol Biosynthesis TG(18:3(9Z,12Z,15Z)/20:3(8Z,11Z,14Z)/22:2(13Z,16Z)) (SMP0075926, PW076942)

Organism: Bos taurus
Category: Metabolic

Description
A triglyceride (TG, triacylglycerol, TAG, or triacylglyceride) is an ester derived from glycerol and three fatty acids. Triglycerides are the main constituents of body fat in humans and other animals, as well as vegetable fat. They are also present in the blood to enable the bidirectional transference of adipose fat and blood glucose from the liver, and are a major component of human skin oils (Wikipedia). De novo biosynthesis of triglycerides is also known as the phosphatidic acid pathway, and it is mainly associated with the liver and adipose tissue. All membrane-localized enzymes are coloured dark green in the image. First, dihydroxyacetone phosphate (or glycerone phosphate) from glycolysis is used by the cytosolic enzyme glycerol-3-phosphate dehydrogenase [NAD(+)] to synthesize sn-glycerol 3-phosphate. Second, the mitochondrial outer membrane enzyme glycerol-3-phosphate acyltransferase esterifies an acyl-group to the sn-1 position of sn-glycerol 3-phosphate to form 1-acyl-sn-glycerol 3-phosphate (lysophosphatidic acid or LPA). The next three steps are localized to the endoplasmic reticulum membrane. The enzyme 1-acyl-sn-glycerol-3-phosphate acyltransferase converts LPA into phosphatidic acid (1,2-diacyl-sn-glycerol 3-phosphate) by esterifying an acyl-group to the sn-2 position of the glycerol backbone. Next, magnesium-dependent phosphatidate phosphatase catalyzes the conversion of phosphatidic acid into diacylglycerol. Last, the enzyme diacylglycerol O-acyltransferase synthesizes triacylglycerol from diacylglycerol and a fatty acyl-CoA.

Reactions
1. NADH + Dihydroxyacetone phosphate + Hydrogen Ion => NAD + Glycerol 3-phosphate; enzyme: Glycerol-3-phosphate dehydrogenase [NAD(+)], cytoplasmic (GPD1)
2. alpha-Linolenoyl-CoA + Glycerol 3-phosphate => Coenzyme A + LPA(18:3(9Z,12Z,15Z)/0:0); enzyme: Dihydroxyacetone phosphate acyltransferase (GNPAT)
3. Transport: LPA(18:3(9Z,12Z,15Z)/0:0) [Mitochondrial Outer Membrane] => LPA(18:3(9Z,12Z,15Z)/0:0) [Endoplasmic Reticulum Membrane]
4. Dihomo-gamma-Linolenoyl-CoA + LPA(18:3(9Z,12Z,15Z)/0:0) => Coenzyme A + PA(18:3(9Z,12Z,15Z)/20:3(8Z,11Z,14Z)); enzyme: 1-acyl-sn-glycerol-3-phosphate acyltransferase alpha (AGPAT1)
5. Water + PA(18:3(9Z,12Z,15Z)/20:3(8Z,11Z,14Z)) => DG(18:3(9Z,12Z,15Z)/20:3(8Z,11Z,14Z)/0:0) + Phosphate; enzyme: Lipin 1 (LPIN1)
6. DG(18:3(9Z,12Z,15Z)/20:3(8Z,11Z,14Z)/0:0) + Docosadienoyl-CoA => Coenzyme A + TG(18:3(9Z,12Z,15Z)/20:3(8Z,11Z,14Z)/22:2(13Z,16Z)); enzyme: Diacylglycerol O-acyltransferase 1 (DGAT1)

Linked pathways
Glycolysis via Dihydroxyacetone phosphate

Proteins
Glycerol-3-phosphate dehydrogenase [NAD(+)], cytoplasmic (GPD1, Q5EA88); Dihydroxyacetone phosphate acyltransferase (GNPAT, A4IF87); Lipin 1 (LPIN1, E1BPE8); Diacylglycerol O-acyltransferase 1 (DGAT1, Q8MK44); 1-acyl-sn-glycerol-3-phosphate acyltransferase alpha (AGPAT1, Q95JH2)

Metabolites
Coenzyme A; DG(18:3(9Z,12Z,15Z)/20:3(8Z,11Z,14Z)/0:0); Dihomo-gamma-Linolenoyl-CoA; Dihydroxyacetone phosphate; Docosadienoyl-CoA; Glycerol 3-phosphate; Hydrogen Ion; LPA(18:3(9Z,12Z,15Z)/0:0); NAD; NADH; PA(18:3(9Z,12Z,15Z)/20:3(8Z,11Z,14Z)); Phosphate; TG(18:3(9Z,12Z,15Z)/20:3(8Z,11Z,14Z)/22:2(13Z,16Z)); Water; alpha-Linolenoyl-CoA